One subsystem of R_gnavus (DriesClose/Validation-PaRMMoSaHN), a genome-scale metabolic model of an organism or community that the file does not name: 6 reactions and 2 genes.

1. Dodecanoyl-[acyl-carrier-protein] hydrolase, EC 3.1.2.21
   H2O + Dodecanoyl-ACP => H+ + ACP + ddca  (cytosol)
   Genes: BPNJPA_05300 or BPNJPA_12740

2. fatty-acyl-ACP hydrolase, EC 3.1.2.14
   H2O + Decanoyl-ACP => H+ + ACP + Decanoate  (cytosol)

3. fatty-acyl-ACP hydrolase, EC 3.1.2.14
   H2O + Myristoyl-ACP => H+ + ACP + Myristic acid  (cytosol)

4. fatty-acyl-ACP hydrolase, EC 3.1.2.14
   H2O + Octanoyl-ACP => H+ + ACP + octanoate  (cytosol)

5. fatty-acyl-ACP hydrolase, EC 3.1.2.14
   H2O + Octadecanoyl-ACP => H+ + ACP + ocdca  (cytosol)

6. RXN-9548, EC 3.1.2.14
   H2O + Stearoyl-[acyl-carrier protein] => H+ + ACP + ocdca  (cytosol)

Subsystem: palmitoleate biosynthesis II (plants and bacteria)